Pyrimidine synthesis in Thermus scotoductus KI2
Subsystem of AGORA2 Thermus scotoductus KI2, a genome-scale metabolic model of Thermus scotoductus KI2, version 2.01. It holds 12 reactions and 13 genes.

- 2 ATP + L-glutamine + H2O + Bicarbonate → 2 ADP + Carbamoyl phosphate + L-glutamate + 2 H+ + phosphate in the cytosol. Carbamoyl-Phosphate Synthase (Glutamine-Hydrolysing) (EC 6.3.5.5), encoded by N686_RS10540 and unknown gene.
- L-aspartate + Carbamoyl phosphate → N-Carbamoyl-L-aspartate + H+ + phosphate in the cytosol. aspartate carbamoyltransferase (EC 2.1.3.2), encoded by N686_RS05615.
- (S)-dihydroorotate + H2O ⇌ N-Carbamoyl-L-aspartate + H+ in the cytosol. Dihydroorotase (EC 3.5.2.3), encoded by N686_RS05620.
- ATP + L-glutamine + H2O + UTP → ADP + CTP + L-glutamate + 2 H+ + phosphate in the cytosol. CTP Synthase (Glutamine) (EC 6.3.4.2), encoded by N686_RS07120.
- (S)-dihydroorotate + Ubiquinone-8 → Orotate + Ubiquinol-8 in the cytosol. dihydoorotic acid dehydrogenase (quinone8) (EC 1.3.5.2), encoded by N686_RS05630.
- Orotate + 5-Phospho-alpha-D-ribose 1-diphosphate → Orotidine 5-phosphate + Diphosphate in the cytosol. Orotidine-5-phosphate pyrophosphate phosphoribosyltransferase (EC 2.4.2.10), encoded by N686_RS10990.
- H+ + Orotidine 5-phosphate → CO2 + UMP in the cytosol. Orotidine-5-Phosphate Decarboxylase (EC 4.1.1.23), encoded by N686_RS10985.
- (S)-dihydroorotate + Menaquinone 8 → Menaquinol 8 + Orotate in the cytosol. dihydroorotic acid (menaquinone-8) (EC 1.3.5.2), encoded by N686_RS05630.
- ATP + Uridine → ADP + H+ + UMP in the cytosol. Uridine Kinase (ATP:Uridine) (EC 2.7.1.213, 2.7.1.48), encoded by N686_RS03660.
- GTP + Uridine → GDP + H+ + UMP in the cytosol. uridine kinase (GTP:Uridine) (EC 2.7.1.48), encoded by N686_RS03660.
- ITP(3-) + Uridine → H+ + IDP(3-) + UMP in the cytosol. uridine kinase (ITP:Uridine) (EC 2.7.1.48), encoded by N686_RS03660.
- alpha-D-Ribose 5-phosphate + uracil ⇌ H2O + Pseudouridine 5-phosphate in the cytosol. yUMP synthetase (EC 4.2.1.70), encoded by (N686_RS08180 and N686_RS07835) or unknown genes and N686_RS08080 and N686_RS07845 and N686_RS12020 and unknown gene).